Biosynthesis of type II polyketide products in Mycobacterium gordonae
Subsystem of 1778.15 (emmamglass/ProbioticsAndWomensHealth), a genome-scale metabolic model of Mycobacterium gordonae. It holds 7 reactions and 5 genes.
The model file names no subsystems; reactions are grouped by the subsystem or pathway that their identifiers have in BiGG, VMH, KEGG or MetaCyc, so a group may be only a fragment of its pathway.
Identifiers like svt:SVTN_28625 are KEGG genes, often of other species, which seem to stand in for this genome's matching genes.

1. premithramycin-B,NADPH:oxygen oxidoreductase (rxn16194_c), EC 1.14.13.-
   Premithramycin B + NADPH + O2 + 2 H+ → 4'-keto-mithramycin + NADP + CO2  (cytosol)
   Genes: ag:CAK50794

2. aclacinomycin N:oxygen oxidoreductase (rxn16175_c), EC 1.1.3.-, 1.1.3.45
   (1R,2R,4S)-2-ethyl-2,7-dihydroxy-1-(methoxycarbonyl)-6,11-dioxo-4-{[2,3,6-trideoxy-4-O-{2,6-dideoxy-4-O-[(2S,5S,6S)-5-hydroxy-6-methyltetrahydro-2H-pyran-2-yl]-alpha-L-lyxo-hexopyranosyl}-3-(dimethylammonio)-alpha-L-lyxo-hexopyranosyl]oxy}-1,2,3,4,6,11-hexahydrotetracen-5-olate + O2 → (1R,2R,4S)-2-ethyl-2,7-dihydroxy-1-(methoxycarbonyl)-6,11-dioxo-4-{[2,3,6-trideoxy-4-O-{2,6-dideoxy-4-O-[(2R,6S)-6-methyl-5-oxotetrahydro-2H-pyran-2-yl]-alpha-L-lyxo-hexopyranosyl}-3-(dimethylammonio)-alpha-L-lyxo-hexopyranosyl]oxy}-1,2,3,4,6,11-hexahydrotetracen-5-olate + H2O2  (cytosol)
   Genes: ag:ABI15166

3. aclacinomycin A:oxygen oxidoreductase (rxn16176_c), EC 1.3.3.-, 1.3.3.14
   O2 + (1R,2R,4S)-2-ethyl-2,7-dihydroxy-1-(methoxycarbonyl)-6,11-dioxo-4-{[2,3,6-trideoxy-4-O-{2,6-dideoxy-4-O-[(2R,6S)-6-methyl-5-oxotetrahydro-2H-pyran-2-yl]-alpha-L-lyxo-hexopyranosyl}-3-(dimethylammonio)-alpha-L-lyxo-hexopyranosyl]oxy}-1,2,3,4,6,11-hexahydrotetracen-5-olate → (1R,2R,4S)-2-ethyl-2,7-dihydroxy-1-(methoxycarbonyl)-6,11-dioxo-4-{[2,3,6-trideoxy-4-O-{2,6-dideoxy-4-O-[(2R,6S)-6-methyl-5-oxo-5,6-dihydro-2H-pyran-2-yl]-alpha-L-lyxo-hexopyranosyl}-3-(dimethylazaniumyl)-alpha-L-lyxo-hexopyranosyl]oxy}-1,2,3,4,6,11-hexahydrotetracen-5-olate + H2O2  (cytosol)
   Genes: ag:ABI15166

4. R09343 (rxn16184_c)
   2,3-Dehydro-UWM6 → Dehydrorabelomycin + 4 H+  (cytosol)
   Genes: svt:SVTN_28625

5. R09341 (rxn16182_c)
   (3R,4aR,12bR)-3,4a,7,8-tetrahydroxy-3-methyl-2,4,5,12b-tetrahydrotetraphene-1,6-dione → Rabelomycin + 5 H+  (cytosol)
   Genes: svt:SVTN_28625

6. epsilon-rhodomycin-T acylhydrolase (rxn16178_c)
   epsilon-Rhodomycin T + H2O ⇌ 15-Demethoxy-epsilon-rhodomycin + H+ + Methanol  (cytosol)
   Genes: ag:AAA83422

7. rxn04550 (rxn04550_c), EC 2.4.1.-
   dTDP-beta-D-mycarose + Premithramycin A2' ⇌ Premithramycin A3 + dTDP  (cytosol)
   Genes: ag:CAK50784